One subsystem of 553190.4 (emmamglass/Gardnerella_Pangenome), a genome-scale metabolic model of Gardnerella vaginalis 409-05: 5 reactions and 8 genes.
The model file names no subsystems; reactions are grouped by the subsystem or pathway that their identifiers have in BiGG, VMH, KEGG or MetaCyc, so a group may be only a fragment of its pathway.
The model names genes by KEGG entries, such as gom:D7316_01316. These are probably homologs, not this organism's own genes.

1. Sn-Glycerol-3-Phosphate Phosphohydrolase, EC 3.1.3.21
   Glycerol-3-phosphate + H2O -> Glycerol + Phosphate  (cytosol)
   Genes: gom:D7316_01316 or gva:HMPREF0424_0678

2. Phosphatidylglycerol:Membrane-Derived-Oligosaccharide-D-Glucose Glycerophosphotransferase, EC 2.7.8.20
   Phosphatidylglycerol + Diglucosyl-diacylglycerol <-> Glycerophosphoglycoglycerolipid + 1,2-Diacyl-sn-glycerol  (cytosol)
   Genes: clj:CLJU_c08770

3. UDPglucose:1,2-diacylglycerol 3-D-glucosyltransferase, EC 2.4.1.157, 2.4.1.336
   UDP-glucose + 1,2-Diacyl-sn-glycerol <-> Glcbeta1->3acyl2Gro + UDP  (cytosol)
   Genes: gva:HMPREF0424_1138

4. ATP:1,2-diacylglycerol 3-phosphotransferase, EC 2.7.1.107
   ATP + 1,2-Diacyl-sn-glycerol <-> ADP + H+ + 1,2-diacyl-sn-glycerol 3-phosphate  (cytosol)
   Genes: bado:BBMN23_0398 or apr:Apre_0330

5. Acyl-Coa:1-Acyl-Sn-Glycerol-3-Phosphate 2-O-Acyltransferase, EC 2.3.1.51
   1,2-diacyl-sn-glycerol 3-phosphate + CoA + 2 H+ <-> 1-Acyl-sn-glycerol 3-phosphate + Acyl-CoA  (cytosol)
   Genes: aey:CDG81_06980 or gva:HMPREF0424_0688

Genes: gom:D7316_01316, gva:HMPREF0424_0678, clj:CLJU_c08770, gva:HMPREF0424_1138, aey:CDG81_06980, gva:HMPREF0424_0688, bado:BBMN23_0398, apr:Apre_0330

Subsystem: Glycerolipid metabolism